Lactobacillus kalixensis DSM 16043 (Bhagyasri20/ScRNA_seq): Arginine and proline metabolism
Organism: Lactobacillus kalixensis DSM 16043
6 reactions and 11 genes.
The model file names no subsystems; reactions are grouped by the subsystem or pathway that their identifiers have in BiGG, VMH, KEGG or MetaCyc, so a group may be only a fragment of its pathway.

reaction | equation | compartment | EC | gene rule | PMID
CBPS: Carbamoyl-Phosphate Synthase (Glutamine-Hydrolysing) | 2 ATP-energy + L-glutamine + Water + Bicarbonate → 2 ADP + Carbamoyl phosphate + L-glutamate + 2 Proton + Hydrogenphosphate | cytosol | 6.3.5.5 | (FC46_RS03280 or FC46_RS07700) and (FC46_RS03285 or FC46_RS07695) | -
EHGLAT: L-Erythro-4-Hydroxyglutamate:2-Oxoglutarate Aminotransferase | 2-Oxoglutarate + Erythro-4-hydroxy-L-glutamate(1-) → 4-hydroxy-2-oxoglutarate(2-) + L-glutamate | cytosol | 2.6.1.23 | FC46_RS01270 or FC46_RS08025 or FC46_RS03695 | -
G5SADs: L-Glutamate 5-Semialdehyde Dehydratase (Spontaneous) | L-Glutamate 5-semialdehyde → 1-Pyrroline-5-carboxylate + Proton + Water | cytosol | - | - | -
ABUTD: Aminobutyraldehyde Dehydrogenase | 4-Aminobutanal + Water + Nicotinamide adenine dinucleotide → 4-Aminobutanoate + 2 Proton + Nicotinamide adenine dinucleotide - reduced | cytosol | 1.2.1.-, 1.2.1.19, 1.2.1.3 | FC46_RS07020 or FC46_RS07015 | -
MTAN: Methylthioadenosine nucleosidase | 5-Methylthioadenosine + Water → 5-Methylthio-D-ribose + Adenine | cytosol | 3.2.2.16, 3.2.2.9 | FC46_RS00935 and FC46_RS00935 | -
ORNDC: Ornithine Decarboxylase | Proton + L-Ornithine → Carbon dioxide + Putrescine | cytosol | 4.1.1.17 | FC46_RS05260 | -

Genes: FC46_RS03280, FC46_RS07700, FC46_RS03285, FC46_RS07695, FC46_RS01270, FC46_RS08025, FC46_RS03695, FC46_RS07020, FC46_RS07015, FC46_RS00935, FC46_RS05260